Biosynthesis of ansamycins in Tetragenococcus halophilus (strain DSM 20338 / JCM 20259 / NCIMB 9735 / NBRC 12172)
Subsystem of Path2Models BMID000000141113, a genome-scale metabolic model of Tetragenococcus halophilus (strain DSM 20338 / JCM 20259 / NCIMB 9735 / NBRC 12172). It holds 1 reaction and 5 genes.
The model assigns no subsystems; reactions are grouped by the KEGG pathway of their KEGG reaction, so a group may be only a fragment of its pathway. Arrows are two-way because the pipeline did not curate directions.

1. sedoheptulose-7-phosphate:D-glyceraldehyde-3-phosphate glycolaldehydetransferase (MNXR60191_i), EC 2.2.1.-, 2.2.1.1
   sedoheptulose 7-phosphate(2-) + 1-deoxy-1-imino-D-erythrose 4-phosphate <=> 3-amino-3-deoxy-D-fructose 6-phosphate + D-ribose 5-phosphate  (intracellular)
   Genes: TEH_04960 or TEH_11580 or TEH_13450 or TEH_18870 or TEH_18880

Genes: TEH_04960, TEH_11580, TEH_13450, TEH_18870, TEH_18880